Fructose and mannose metabolism in Streptococcus pneumoniae G54
Subsystem of AGORA 1.03 Streptococcus pneumoniae G54, a genome-scale metabolic model of Streptococcus pneumoniae G54. It holds 11 reactions and 12 genes.

1. L-fucose isomerase, EC 5.3.1.3
   L-fucose <-> L-fuculose  (cytosol)
   Genes: g.1878.peg.1128 or g.1878.peg.1400

2. L-fuculokinase, EC 2.7.1.51
   ATP + L-fuculose -> ADP + L-Fuculose 1-phosphate + proton  (cytosol)
   Genes: g.1878.peg.1101

3. L-fuculose 1-phosphate aldolase, EC 4.1.2.17
   L-Fuculose 1-phosphate <-> Dihydroxyacetone phosphate + (S)-lactaldehyde  (cytosol)
   Genes: g.1878.peg.1307

4. D-Fructose 1-Phosphate D-Glyceraldehyde-3-Phosphate-Lyase, EC 4.1.2.13
   D-Fructose 1-phosphate <-> Dihydroxyacetone phosphate + D-Glyceraldehyde  (cytosol)
   Genes: g.1878.peg.1962

5. Triokinase, EC 2.7.1.28
   ATP + D-Glyceraldehyde -> ADP + Glyceraldehyde 3-phosphate + proton  (cytosol)
   Genes: g.1878.peg.326

6. Fucokinase, EC 2.7.1.52
   ATP + L-fucose -> ADP + L-Fucose 1-phosphate + proton  (cytosol)
   Genes: g.1878.peg.2173

7. mannitol-1-phosphate 5-dehydrogenase, EC 1.1.1.17
   D-Mannitol 1-phosphate + Nicotinamide adenine dinucleotide <-> D-Fructose 6-phosphate + proton + Nicotinamide adenine dinucleotide - reduced  (cytosol)
   Genes: g.1878.peg.1458 or g.1878.peg.1458

8. Mannose-6-Phosphate Isomerase, EC 5.3.1.8
   D-Mannose 6-phosphate <-> D-Fructose 6-phosphate  (cytosol)
   Genes: g.1878.peg.1391

9. xylose isomerase, EC 5.3.1.5
   D-glucose <-> D-Fructose  (cytosol)
   Genes: g.1878.peg.1444

10. Hexokinase (D-Fructose:ATP), EC 2.7.1.1, 2.7.1.4
   ATP + D-Fructose -> ADP + D-Fructose 6-phosphate + proton  (cytosol)
   Genes: g.1878.peg.648

11. Ketohexokinase, EC 2.7.1.3
   ATP + D-Fructose -> ADP + D-Fructose 1-phosphate + proton  (cytosol)
   Genes: g.1878.peg.2147

Genes: g.1878.peg.1962, g.1878.peg.1128, g.1878.peg.1400, g.1878.peg.1101, g.1878.peg.1307, g.1878.peg.2173, g.1878.peg.648, g.1878.peg.2147, g.1878.peg.1458, g.1878.peg.1391, g.1878.peg.326, g.1878.peg.1444